# Cardiolipin Biosynthesis CL(18:2(9Z,12Z)/18:3(9Z,12Z,15Z)/20:4(8Z,11Z,14Z,17Z)/20:5(5Z,8Z,11Z,14Z,17Z)) (SMP0085359, PW086377)

Organism: Caenorhabditis elegans
Category: Metabolite Pathway / Metabolic

## Summary
Cardiolipin (CL) is an important component of the inner mitochondrial membrane where it constitutes about 20% of the total lipid composition. It is essential for the optimal function of numerous enzymes that are involved in mitochondrial energy metabolism (Wikipedia). Cardiolipin biosynthesis occurs mainly in the mitochondria, but there also exists an alternative synthesis route for CDP-diacylglycerol that takes place in the endoplasmic reticulum. This second route may supplement this pathway. All membrane-localized enzymes are coloured dark green in the image. First, dihydroxyacetone phosphate (or glycerone phosphate) from glycolysis is used by the cytosolic enzyme glycerol-3-phosphate dehydrogenase [NAD(+)] to synthesize sn-glycerol 3-phosphate. Second, the mitochondrial outer membrane enzyme glycerol-3-phosphate acyltransferase esterifies an acyl-group to the sn-1 position of sn-glycerol 3-phosphate to form 1-acyl-sn-glycerol 3-phosphate (lysophosphatidic acid or LPA). Third, the enzyme 1-acyl-sn-glycerol-3-phosphate acyltransferase converts LPA into phosphatidic acid (PA or 1,2-diacyl-sn-glycerol 3-phosphate) by esterifying an acyl-group to the sn-2 position of the glycerol backbone. PA is then transferred to the inner mitochondrial membrane to continue cardiolipin synthesis. Fourth, magnesium-dependent phosphatidate cytidylyltransferase catalyzes the conversion of PA into CDP-diacylglycerol. Fifth, CDP-diacylglycerol--glycerol-3-phosphate 3-phosphatidyltransferase synthesizes phosphatidylglycerophosphate (PGP). Sixth, phosphatidylglycerophosphatase and protein-tyrosine phosphatase dephosphorylates PGP to form phosphatidylglycerol (PG). Last, cardiolipin synthase catalyzes the synthesis of cardiolipin by transferring a phosphatidyl group from a second CDP-diacylglycerol to PG.

## Steps
1. NADH + Dihydroxyacetone phosphate + Hydrogen Ion => NAD + Glycerol 3-phosphate; enzyme: Glycerol-3-phosphate dehydrogenase [NAD(+)], cytoplasmic (gpdh-2)
2. Linoleoyl-CoA + Glycerol 3-phosphate => Coenzyme A + LPA(18:2(9Z,12Z)/0:0); enzyme: Probable glycerol-3-phosphate acyltransferase, mitochondrial (acl-6)
3. alpha-Linolenoyl-CoA + LPA(18:2(9Z,12Z)/0:0) => Coenzyme A + PA(18:2(9Z,12Z)/18:3(9Z,12Z,15Z)); enzyme: Putative 1-acyl-sn-glycerol-3-phosphate acyltransferase acl-1 (acl-1)
4. Transport: PA(18:2(9Z,12Z)/18:3(9Z,12Z,15Z)) [Mitochondrial Outer Membrane] => PA(18:2(9Z,12Z)/18:3(9Z,12Z,15Z)) [Mitochondrial Inner Membrane]
5. PA(18:2(9Z,12Z)/18:3(9Z,12Z,15Z)) + Cytidine triphosphate => CDP-DG(18:2(9Z,12Z)/18:3(9Z,12Z,15Z)) + Pyrophosphate; enzyme: Phosphatidate cytidylyltransferase (cdgs-1); EC 2.7.7.41
6. CDP-DG(18:2(9Z,12Z)/18:3(9Z,12Z,15Z)) + Glycerol 3-phosphate => Cytidine monophosphate + PGP(18:2(9Z,12Z)/18:3(9Z,12Z,15Z)); enzyme: CDP-diacylglycerol--glycerol-3-phosphate 3-phosphatidyltransferase (pgs-1); EC 2.7.8.5
7. Water + PGP(18:2(9Z,12Z)/18:3(9Z,12Z,15Z)) => PG(18:2(9Z,12Z)/18:3(9Z,12Z,15Z)) + Phosphate; enzyme: Uncharacterized protein (F13D11.3)
8. PG(18:2(9Z,12Z)/18:3(9Z,12Z,15Z)) + CDP-DG(20:4(8Z,11Z,14Z,17Z)/20:5(5Z,8Z,11Z,14Z,17Z)) => Cytidine monophosphate + CL(18:2(9Z,12Z)/18:3(9Z,12Z,15Z)/20:4(8Z,11Z,14Z,17Z)/20:5(5Z,8Z,11Z,14Z,17Z)); enzyme: Probable cardiolipin synthase (CMP-forming) (crls-1)

## Linked pathways
Glycolysis via Dihydroxyacetone phosphate

## Proteins
Probable glycerol-3-phosphate dehydrogenase 2 (gpdh-2, P34517); Probable cardiolipin synthase (CMP-forming) (crls-1, O01916); Uncharacterized protein (F13D11.3, Q19388); CDP-diacylglycerol--glycerol-3-phosphate 3-phosphatidyltransferase (pgs-1, Q9BL79); Phosphatidate cytidylyltransferase (cdgs-1, P53439); Putative 1-acyl-sn-glycerol-3-phosphate acyltransferase acl-1 (acl-1, Q93841); Probable glycerol-3-phosphate acyltransferase, mitochondrial (acl-6, Q22949)

## Metabolites
CDP-DG(18:2(9Z,12Z)/18:3(9Z,12Z,15Z)); CDP-DG(20:4(8Z,11Z,14Z,17Z)/20:5(5Z,8Z,11Z,14Z,17Z)); CL(18:2(9Z,12Z)/18:3(9Z,12Z,15Z)/20:4(8Z,11Z,14Z,17Z)/20:5(5Z,8Z,11Z,14Z,17Z)); Coenzyme A; Cytidine monophosphate; Cytidine triphosphate; Dihydroxyacetone phosphate; Glycerol 3-phosphate; Hydrogen Ion; LPA(18:2(9Z,12Z)/0:0); Linoleoyl-CoA; NAD; NADH; PA(18:2(9Z,12Z)/18:3(9Z,12Z,15Z)); PG(18:2(9Z,12Z)/18:3(9Z,12Z,15Z)); PGP(18:2(9Z,12Z)/18:3(9Z,12Z,15Z)); Phosphate; Pyrophosphate; Water; alpha-Linolenoyl-CoA

## References
PMID 22409430, PMID 28978773, PMID 26121959, PMID 7906398, PMID 9851916, PMID 24449268